EMBL GEMs Clostridium cocleatum DSM 1551: Lysine biosynthesis
Organism: Clostridium cocleatum DSM 1551
3 reactions and 2 genes.
The model file names no subsystems; reactions are grouped by the subsystem or pathway that their identifiers have in BiGG, VMH, KEGG or MetaCyc, so a group may be only a fragment of its pathway.

1. L-2,3,4,5-tetrahydrodipicolinate N2-acetyltransferase (THPAT), EC 2.3.1.89
   Acetyl-CoA + H2O + 2,3,4,5-Tetrahydrodipicolinate → CoA + N-Acetyl-L-2-amino-6-oxopimelate  (cytosol)
   Genes: dapD [WP_092352794_1]

2. E N-acetyl-L,L-diaminopimelate aminotransferase (ADAPAT), EC 2.6.1.-
   L-Glutamate + N-Acetyl-L-2-amino-6-oxopimelate ⇌ 2-Oxoglutarate + N6-Acetyl-LL-2,6-diaminoheptanedioate  (cytosol)
   Genes: BMW96_RS04130 [WP_092352798_1]

3. N-acetyl-L,L-diaminopimelate deacetylase (DAPDA), EC 3.5.1.47
   H2O + N6-Acetyl-LL-2,6-diaminoheptanedioate ⇌ LL-2,6-Diaminoheptanedioate + Acetate  (cytosol)